ethylene glycol biosynthesis (engineered) in Blautia producta
Subsystem of YL58 (AGStecher/OMM12-Resource), a genome-scale metabolic model of Blautia producta. It holds 7 reactions and 8 genes.

- NADP + Ethanol ⇌ H+ + NADPH + Acetaldehyde in the cytosol. Ethanol:NADP+ oxidoreductase (EC 1.1.1.2), encoded by QQQ92433_1 or QQQ93772_1 or QQQ94004_1.
- NADP + Glycerol ⇌ H+ + NADPH + D-Glyceraldehyde in the cytosol. Glycerol:NADP+ oxidoreductase (EC 1.1.1.2), encoded by QQQ92433_1 or QQQ92809_1 or QQQ93772_1 or QQQ94004_1.
- 2-Dehydro-3-deoxy-L-pentonate ⇌ Pyruvate + Glycolaldehyde in the cytosol. 2-dehydro-3-deoxy-L-pentonate glycolaldehyde-lyase (pyruvate-forming) (EC 4.1.2.28), encoded by QQQ91492_1.
- 2-Dehydro-3-deoxy-D-xylonate ⇌ Pyruvate + Glycolaldehyde in the cytosol. 2-dehydro-3-deoxy-D-pentonate glycolaldehyde-lyase (pyruvate-forming) (EC 4.1.2.28), encoded by QQQ91492_1.
- D-Xylonate → H2O + 2-Dehydro-3-deoxy-D-xylonate in the cytosol. D-Xylonate hydro-lyase (EC 4.2.1.82), encoded by QQQ91221_1 or QQQ91482_1 or QQQ92585_1.
- NADP + Tryptophol ⇌ H+ + NADPH + Indoleacetaldehyde in the cytosol. indole-3-ethanol:NADP+ oxidoreductase (EC 1.1.1.2), encoded by QQQ92433_1 or QQQ93772_1 or QQQ94004_1.
- NADP + 6-Hydroxyhexanoate ⇌ H+ + NADPH + 6-Oxohexanoate in the cytosol. 6-Hydroxyhexanoate:NADP+ oxidoreductase (EC 1.1.1.2), encoded by QQQ92433_1 or QQQ93772_1 or QQQ94004_1.